Sphingolipid metabolism in Rhodopirellula baltica (strain SH1)
Subsystem of Path2Models BMID000000141800, a genome-scale metabolic model of Rhodopirellula baltica (strain SH1). It holds 4 reactions and 30 genes.
The model assigns no subsystems; reactions are grouped by the KEGG pathway of their KEGG reaction, so a group may be only a fragment of its pathway. Arrows are two-way because the pipeline did not curate directions.

1. Acylneuraminyl hydrolase (MNXR15527_i), EC 3.2.1.18
   H2O + GM4 <=> H(+) + N-acetylneuraminate + D-galactosyl-N-acylsphingosine  (intracellular)
   Genes: RB3353 or RB8895

2. Sulfatide sulfohydrolase (MNXR6417_i), EC 3.1.6.1, 3.1.6.8
   2 H(+) + D-galactosyl-N-acylsphingosine + sulfate <=> galactosylceramide sulfate + H2O  (intracellular)
   Genes: RB11116 or RB1477 or RB1610 or RB1736 or RB2367 or RB2377 or RB3876 or RB3877 or RB607 or RB684 or RB686 or RB7772 or RB9498 or RB9530 or RB10116 or RB12325 or RB12432 or RB409 or RB4784 or RB4815 or RB6873 or RB6956 or RB7481 or RB7995 or RB8078 or RB9192 or RB9755

3. R06099 (MNXR59478_i), EC 3.2.1.23
   H2O + lactosyl-N-acylsphingosine <=> beta-D-glucosyl-(1<->1)-ceramide + D-galactopyranose  (intracellular)
   Genes: RB3405

4. UDP-galactose:beta-D-glucosyl-(1<->1)-ceramide beta-1,4-galactosyltransferase (MNXR57570_i), EC 2.4.1.274, 2.4.1.275
   H(+) + UDP + lactosyl-N-acylsphingosine <=> beta-D-glucosyl-(1<->1)-ceramide + UDP-alpha-D-galactose  (intracellular)
   Genes: RB3405